One subsystem of Roseibacterium-elongatum (paromita98/RECONSTRUCTION-OF-GENOME-SCALE-METABOLIC-MODEL), a genome-scale metabolic model of Roseicyclus elongatus: 35 reactions and 14 genes.

reaction | equation | compartment | EC | gene rule | PMID
Acetyl-CoA:carbon-dioxide ligase (ADP-forming) | ATP + H2CO3 + Acetyl-CoA → Phosphate + H+ + ADP + Malonyl-CoA | cytosol | 6.4.1.2 | NZ_CP004372_1_1128571_1127696 and (NZ_CP004372_1_1439411_1440364 or NZ_CP004372_1_184036_182570 or NZ_CP004372_1_273544_272018) | -
Malonyl-CoA:[acyl-carrier-protein] S-malonyltransferase | Malonyl-CoA + ACP → CoA + Malonyl-acyl-carrierprotein- | cytosol | 2.3.1.86 | NZ_CP004372_1_564918_566282 or NZ_CP004372_1_686405_685023 | -
Octanoyl-[acyl-carrier protein]:malonyl-[acyl-carrier-protein] C-acyltransferase (decarboxylating) | H+ + Octanoyl-ACP + Malonyl-acyl-carrierprotein- → CO2 + 3-oxodecanoyl-acp + ACP | cytosol | 2.3.1.179, 2.3.1.41 | NZ_CP004372_1_2315392_2316636 or NZ_CP004372_1_2337921_2339135 or NZ_CP004372_1_2444544_2443573 or NZ_CP004372_1_2865011_2863818 or NZ_CP004372_1_564918_566282 or NZ_CP004372_1_686405_685023 | -
(3R)-3-Hydroxydecanoyl-[acyl-carrier-protein]:NADP+ oxidoreductase | H+ + NADPH + 3-oxodecanoyl-acp → NADP + (R)-3-Hydroxydecanoyl-[acyl-carrier protein] | cytosol | 1.1.1.100 | NZ_CP004372_1_2314027_2314761 or NZ_CP004372_1_564918_566282 or NZ_CP004372_1_686405_685023 | -
(3R)-3-Hydroxybutanoyl-[acyl-carrier-protein] hydro-lyase | (R)-3-Hydroxydecanoyl-[acyl-carrier protein] ⇌ H2O + (2E)-Decenoyl-[acp] | cytosol | 2.3.1.86 | NZ_CP004372_1_564918_566282 or NZ_CP004372_1_686405_685023 | -
Decanoyl-[acyl-carrier protein]:malonyl-CoA C-acyltransferase(decarboxylating, oxoacyl- and enoyl-reducing) | H+ + NADH + (2E)-Decenoyl-[acp] → NAD + Decanoyl-ACP | cytosol | 1.3.1.9 | NZ_CP004372_1_2339154_2339912 or NZ_CP004372_1_2574531_2573767 or NZ_CP004372_1_564918_566282 or NZ_CP004372_1_686405_685023 | -
Decanoyl-[acyl-carrier protein]:malonyl-[acyl-carrier-protein] C-acyltransferase (decarboxylating) | H+ + Decanoyl-ACP + Malonyl-acyl-carrierprotein- → CO2 + 3-oxododecanoyl-acp + ACP | cytosol | 2.3.1.179, 2.3.1.41 | NZ_CP004372_1_2315392_2316636 or NZ_CP004372_1_2337921_2339135 or NZ_CP004372_1_2444544_2443573 or NZ_CP004372_1_2865011_2863818 or NZ_CP004372_1_564918_566282 or NZ_CP004372_1_686405_685023 | -
(3R)-3-Hydroxydodecanoyl-[acyl-carrier-protein]:NADP+ oxidoreductase | NADP + D-3-Hydroxydodecanoyl-[acp] ⇌ H+ + NADPH + 3-oxododecanoyl-acp | cytosol | 1.1.1.100 | NZ_CP004372_1_2314027_2314761 or NZ_CP004372_1_564918_566282 or NZ_CP004372_1_686405_685023 | -
acetyl-CoA:[acyl-carrier-protein] S-acetyltransferase | Acetyl-CoA + ACP ⇌ CoA + Acetyl-ACP | cytosol | 2.3.1.180 | NZ_CP004372_1_2043467_2046484 or NZ_CP004372_1_2444544_2443573 or NZ_CP004372_1_564918_566282 or NZ_CP004372_1_686405_685023 | -
Acyl-[acyl-carrier-protein]:malonyl-[acyl-carrier-protein] C-acyltransferase (decarboxylating) | H+ + Malonyl-acyl-carrierprotein- + Acetyl-ACP → CO2 + Acetoacetyl-ACP + ACP | cytosol | 2.3.1.179, 2.3.1.41 | NZ_CP004372_1_2315392_2316636 or NZ_CP004372_1_2337921_2339135 or NZ_CP004372_1_2444544_2443573 or NZ_CP004372_1_2865011_2863818 or NZ_CP004372_1_564918_566282 or NZ_CP004372_1_686405_685023 | -
(3R)-3-Hydroxybutanoyl-[acyl-carrier protein]:NADP+ oxidoreductase | NADP + (R)-3-Hydroxybutanoyl-[acyl-carrier protein] ⇌ H+ + NADPH + Acetoacetyl-ACP | cytosol | 1.1.1.100 | NZ_CP004372_1_2314027_2314761 or NZ_CP004372_1_564918_566282 or NZ_CP004372_1_686405_685023 | -
Decanoyl-[acyl-carrier protein]:malonyl-CoA C-acyltransferase(decarboxylating, oxoacyl- and enoyl-reducing and thioester-hydrolysing) | H+ + NADPH + (2E)-Decenoyl-[acp] → NADP + Decanoyl-ACP | cytosol | 2.3.1.86, 2.3.1.85 | NZ_CP004372_1_2574531_2573767 or NZ_CP004372_1_564918_566282 or NZ_CP004372_1_686405_685023 | -
Tetradecanoyl-[acyl-carrier protein]:malonyl-[acyl-carrier-protein] C-acyltransferase (decarboxylating) | H+ + Myristoyl-ACP + Malonyl-acyl-carrierprotein- → CO2 + 3-oxohexadecanoyl-acp + ACP | cytosol | 2.3.1.179, 2.3.1.41 | NZ_CP004372_1_2315392_2316636 or NZ_CP004372_1_2337921_2339135 or NZ_CP004372_1_2444544_2443573 or NZ_CP004372_1_2865011_2863818 or NZ_CP004372_1_564918_566282 or NZ_CP004372_1_686405_685023 | -
(3R)-3-Hydroxypalmitoyl-[acyl-carrier-protein]:NADP+ oxidoreductase | NADP + R-3-hydroxypalmitoyl-acyl-carrierprotein- ⇌ H+ + NADPH + 3-oxohexadecanoyl-acp | cytosol | 1.1.1.100 | NZ_CP004372_1_2314027_2314761 or NZ_CP004372_1_564918_566282 or NZ_CP004372_1_686405_685023 | -
dodecanoyl-[acyl-carrier-protein]:malonyl-[acyl-carrier-protein] C-acyltransferase (decarboxylating) | H+ + Dodecanoyl-ACP + Malonyl-acyl-carrierprotein- → CO2 + 3-oxotetradecanoyl-acp + ACP | cytosol | 2.3.1.179, 2.3.1.41 | NZ_CP004372_1_2315392_2316636 or NZ_CP004372_1_2337921_2339135 or NZ_CP004372_1_2444544_2443573 or NZ_CP004372_1_2865011_2863818 or NZ_CP004372_1_564918_566282 or NZ_CP004372_1_686405_685023 | -
(3R)-3-Hydroxytetradecanoyl-[acyl-carrier-protein]:NADP+ oxidoreductase | NADP + HMA ⇌ H+ + NADPH + 3-oxotetradecanoyl-acp | cytosol | 1.1.1.100 | NZ_CP004372_1_2314027_2314761 or NZ_CP004372_1_564918_566282 or NZ_CP004372_1_686405_685023 | -
butyryl-[acyl-carrier protein]:malonyl-[acyl-carrier-protein] C-acyltransferase (decarboxylating) | H+ + Butyryl-ACP + Malonyl-acyl-carrierprotein- → CO2 + 3-Oxohexanoyl-[acp] + ACP | cytosol | 2.3.1.179, 2.3.1.41 | NZ_CP004372_1_2315392_2316636 or NZ_CP004372_1_2337921_2339135 or NZ_CP004372_1_2444544_2443573 or NZ_CP004372_1_2865011_2863818 or NZ_CP004372_1_564918_566282 or NZ_CP004372_1_686405_685023 | -
(3R)-3-Hydroxyhexanoyl-[acyl-carrier-protein]:NADP+ oxidoreductase | NADP + D-3-Hydroxyhexanoyl-[acp] ⇌ H+ + NADPH + 3-Oxohexanoyl-[acp] | cytosol | 1.1.1.100 | NZ_CP004372_1_2314027_2314761 or NZ_CP004372_1_564918_566282 or NZ_CP004372_1_686405_685023 | -
hexanoyl-[acyl-carrier protein]:malonyl-[acyl-carrier-protein] C-acyltransferase (decarboxylating) | H+ + Hexanoyl-ACP + Malonyl-acyl-carrierprotein- → CO2 + 3-oxooctanoyl-acp + ACP | cytosol | 2.3.1.179, 2.3.1.41 | NZ_CP004372_1_2315392_2316636 or NZ_CP004372_1_2337921_2339135 or NZ_CP004372_1_2444544_2443573 or NZ_CP004372_1_2865011_2863818 or NZ_CP004372_1_564918_566282 or NZ_CP004372_1_686405_685023 | -
(3R)-3-Hydroxyoctanoyl-[acyl-carrier-protein]:NADP+ oxidoreductase | NADP + (R)-3-Hydroxyoctanoyl-[acyl-carrier protein] ⇌ H+ + NADPH + 3-oxooctanoyl-acp | cytosol | 1.1.1.100 | NZ_CP004372_1_2314027_2314761 or NZ_CP004372_1_564918_566282 or NZ_CP004372_1_686405_685023 | -
Butyryl-[acyl-carrier protein]:malonyl-CoA C-acyltransferase(decarboxylating, oxoacyl- and enoyl-reducing) | H+ + NADH + But-2-enoyl-[acyl-carrier protein] → NAD + Butyryl-ACP | cytosol | 1.3.1.9 | NZ_CP004372_1_2339154_2339912 or NZ_CP004372_1_2574531_2573767 or NZ_CP004372_1_564918_566282 or NZ_CP004372_1_686405_685023 | -
Dodecanoyl-[acyl-carrier protein]:malonyl-CoA C-acyltransferase(decarboxylating, oxoacyl- and enoyl-reducing) | H+ + NADH + (2E)-Dodecenoyl-[acp] → NAD + Dodecanoyl-ACP | cytosol | 1.3.1.9 | NZ_CP004372_1_2339154_2339912 or NZ_CP004372_1_2574531_2573767 or NZ_CP004372_1_564918_566282 or NZ_CP004372_1_686405_685023 | -
(3R)-3-Hydroxybutanoyl-[acyl-carrier-protein] hydro-lyase | D-3-Hydroxyhexanoyl-[acp] ⇌ H2O + (2E)-Hexenoyl-[acp] | cytosol | 2.3.1.86 | NZ_CP004372_1_564918_566282 or NZ_CP004372_1_686405_685023 | -
Hexanoyl-[acyl-carrier protein]:malonyl-CoA C-acyltransferase(decarboxylating, oxoacyl- and enoyl-reducing) | H+ + NADH + (2E)-Hexenoyl-[acp] → NAD + Hexanoyl-ACP | cytosol | 1.3.1.9 | NZ_CP004372_1_2339154_2339912 or NZ_CP004372_1_2574531_2573767 or NZ_CP004372_1_564918_566282 or NZ_CP004372_1_686405_685023 | -
Hexanoyl-[acyl-carrier protein]:oxoacyl- and enoyl-reducing and thioester-hydrolysing) | H+ + NADPH + (2E)-Hexenoyl-[acp] → NADP + Hexanoyl-ACP | cytosol | 2.3.1.86, 2.3.1.85 | NZ_CP004372_1_2574531_2573767 or NZ_CP004372_1_564918_566282 or NZ_CP004372_1_686405_685023 | -
(3R)-3-Hydroxypalmitoyl-[acyl-carrier-protein] hydro-lyase | R-3-hydroxypalmitoyl-acyl-carrierprotein- ⇌ H2O + (2E)-Hexadecenoyl-[acp] | cytosol | 2.3.1.86 | NZ_CP004372_1_564918_566282 or NZ_CP004372_1_686405_685023 | -
Hexadecanoyl-[acyl-carrier protein]:malonyl-CoA C-acyltransferase(decarboxylating, oxoacyl- and enoyl-reducing) | H+ + NADH + (2E)-Hexadecenoyl-[acp] → NAD + hexadecanoyl-acp | cytosol | 1.3.1.9 | NZ_CP004372_1_2339154_2339912 or NZ_CP004372_1_2574531_2573767 or NZ_CP004372_1_564918_566282 or NZ_CP004372_1_686405_685023 | -
Hexadecanoyl-[acyl-carrier protein:malonyl-CoA C-acyltransferase(decarboxylating, oxoacyl- and enoyl-reducing and thioester-hydrolysing) | H+ + NADPH + (2E)-Hexadecenoyl-[acp] → NADP + hexadecanoyl-acp | cytosol | 2.3.1.86, 2.3.1.85 | NZ_CP004372_1_2574531_2573767 or NZ_CP004372_1_564918_566282 or NZ_CP004372_1_686405_685023 | -
(3R)-3-Hydroxybutanoyl-[acyl-carrier-protein] hydro-lyase | (R)-3-Hydroxyoctanoyl-[acyl-carrier protein] → H2O + (2E)-Octenoyl-[acp] | cytosol | 2.3.1.86 | NZ_CP004372_1_564918_566282 or NZ_CP004372_1_686405_685023 | -
Octanoyl-[acyl-carrier protein]:malonyl-CoA C-acyltransferase(decarboxylating, oxoacyl- and enoyl-reducing) | H+ + NADH + (2E)-Octenoyl-[acp] → NAD + Octanoyl-ACP | cytosol | 1.3.1.9 | NZ_CP004372_1_2339154_2339912 or NZ_CP004372_1_2574531_2573767 or NZ_CP004372_1_564918_566282 or NZ_CP004372_1_686405_685023 | -
Octanoyl-[acyl-carrier protein]:malonyl-CoA C-acyltransferase(decarboxylating, oxoacyl- and enoyl-reducing and thioester-hydrolysing) | H+ + NADPH + (2E)-Octenoyl-[acp] → NADP + Octanoyl-ACP | cytosol | 2.3.1.86, 2.3.1.85 | NZ_CP004372_1_2574531_2573767 or NZ_CP004372_1_564918_566282 or NZ_CP004372_1_686405_685023 | -
(3R)-3-Hydroxypalmitoyl-[acyl-carrier-protein] hydro-lyase | HMA ⇌ H2O + (2E)-Tetradecenoyl-[acp] | cytosol | 2.3.1.86 | NZ_CP004372_1_564918_566282 or NZ_CP004372_1_686405_685023 | -
Tetradecanoyl-[acyl-carrier protein]:malonyl-CoA C-acyltransferase(decarboxylating, oxoacyl- and enoyl-reducing) | H+ + NADH + (2E)-Tetradecenoyl-[acp] → NAD + Myristoyl-ACP | cytosol | 1.3.1.9 | NZ_CP004372_1_2339154_2339912 or NZ_CP004372_1_2574531_2573767 or NZ_CP004372_1_564918_566282 or NZ_CP004372_1_686405_685023 | -
Tetradecanoyl-[acyl-carrier protein]:malonyl-CoA C-acyltransferase(decarboxylating, oxoacyl- and enoyl-reducing and thioester-hydrolysing) | H+ + NADPH + (2E)-Tetradecenoyl-[acp] → NADP + Myristoyl-ACP | cytosol | 2.3.1.86, 2.3.1.85 | NZ_CP004372_1_2574531_2573767 or NZ_CP004372_1_564918_566282 or NZ_CP004372_1_686405_685023 | -
Dodecanoyl-[acyl-carrier protein]: malonyl-CoA C-acyltransferase(decarboxylating, oxoacyl- and enoyl-reducing and thioester-hydrolysing) | H+ + NADPH + (2E)-Dodecenoyl-[acp] → NADP + Dodecanoyl-ACP | cytosol | 2.3.1.86, 2.3.1.85 | NZ_CP004372_1_2574531_2573767 or NZ_CP004372_1_564918_566282 or NZ_CP004372_1_686405_685023 | -

Genes: NZ_CP004372_1_1128571_1127696, NZ_CP004372_1_1439411_1440364, NZ_CP004372_1_184036_182570, NZ_CP004372_1_273544_272018, NZ_CP004372_1_2339154_2339912, NZ_CP004372_1_2574531_2573767, NZ_CP004372_1_564918_566282, NZ_CP004372_1_686405_685023, NZ_CP004372_1_2314027_2314761, NZ_CP004372_1_2315392_2316636, NZ_CP004372_1_2337921_2339135, NZ_CP004372_1_2444544_2443573, NZ_CP004372_1_2865011_2863818, NZ_CP004372_1_2043467_2046484

Subsystem: fatty acid biosynthesis initiation (type I)